Path2Models BMID000000140352: Benzoate degradation
Organism: Dictyoglomus turgidum (strain Z-1310 / DSM 6724)
3 reactions and 1 gene.
The model assigns no subsystems; reactions are grouped by the KEGG pathway of their KEGG reaction, so a group may be only a fragment of its pathway. Arrows are two-way because the pipeline did not curate directions.

1. acetaldehyde:NAD+ oxidoreductase (CoA-acetylating) (MNXR353_i), EC 1.2.1.10
   H(+) + NADH(2-) + acetyl-CoA(4-) <-> CoA + acetaldehyde + NAD(+)  (intracellular)
   Genes: MetaCyc_GH4F_485_MONOMER

2. 2-Hydroxymuconate semialdehyde:NAD+ 6-oxidoreductase (MNXR55632_i), EC 1.2.1.-, 1.2.1.32, 1.2.1.85
   2-Hydroxymuconate semialdehyde + H2O + NAD(+) <-> H(+) + NADH(2-) + (3E)-2-oxohex-3-enedioate  (intracellular)
   Genes: MetaCyc_GH4F_485_MONOMER

3. 4-Oxalocrotonate carboxy-lyase (MNXR59375_i), EC 4.1.1.77
   H(+) + (3E)-2-oxohex-3-enedioate <-> CO(2) + 2-Hydroxy-2,4-pentadienoate  (intracellular)